Pentose and glucuronate interconversions in Streptococcus pyogenes STAB1102
Subsystem of 1437008.3 (emmamglass/Bacterial_Pathogens_GENRE_Database), a genome-scale metabolic model of Streptococcus pyogenes STAB1102. It holds 6 reactions and 8 genes.
The model file names no subsystems; reactions are grouped by the subsystem or pathway that their identifiers have in BiGG, VMH, KEGG or MetaCyc, so a group may be only a fragment of its pathway.
The model names genes by KEGG entries, such as spy:SPy_0179. These are probably homologs, not this organism's own genes.

reaction | equation | compartment | EC | gene rule | PMID
rxn04082_c: L-ribulose-5-phosphate 4-epimerase | L-ribulose-5-phosphate ⇌ D-Xylulose5-phosphate | cytosol | 5.1.3.4 | spy:SPy_0179 | -
rxn15188_c: D-xylose:NADP+ 1-oxidoreductase | NADP + beta-D-Xylose ⇌ D-Xylonolactone + NADPH + H+ | cytosol | 1.1.1.179 | pta:HPL003_12505 | -
rxn04928_c: 3-dehydro-L-gulonate-6-phosphate carboxy-lyase | 3-keto-L-gulonate-6-phosphate + H+ → L-Xylulose 5-phosphate + CO2 | cytosol | 4.1.1.85 | spm:spyM18_0176 | -
rxn33862_c: Ribulose Phosphate 3 Epimerase | L-ribulose-5-phosphate ⇌ L-Xylulose 5-phosphate | cytosol | 5.-.-.-, 5.1.3.1, 5.1.3.22 | sia:M1425_2327 or spz:M5005_Spy0152 | -
rxn01124_c: 2-Dehydro-3-deoxy-D-gluconate:NAD+ 5-oxidoreductase | NAD + 2-keto-3-deoxygluconate ⇌ 2,5-Diketo-3-deoxy-D-gluconate + NADH + H+ | cytosol | 1.1.1.125, 1.1.1.127 | saga:M5M_08075 | -
rxn38117_c: GALU | UTP + Glucose-1-phosphate ⇌ PPi + UDP-glucose | cytosol | 2.7.7.9 | spy:SPy_0224 or spg:SpyM3_1853 | -

Genes: spy:SPy_0179, pta:HPL003_12505, spm:spyM18_0176, sia:M1425_2327, spz:M5005_Spy0152, saga:M5M_08075, spy:SPy_0224, spg:SpyM3_1853